Pathway: Metabolic pathways - Roseburia hominis (part 2 of 5)
KEGG pathway rho01100
Organism: Roseburia hominis (Prokaryotes > Bacteria > Clostridia > Roseburia)
Derived from the reference map by orthology, which does not show that the pathway is active here.

Pentose phosphate pathway, non-oxidative phase, fructose-6P => ribose-5P (module M00007, complete in this genome)
Step 1: D-Fructose 6-phosphate + D-Glyceraldehyde 3-phosphate <=> D-Erythrose 4-phosphate + D-Xylulose 5-phosphate (R01067, EC 2.2.1.1). Catalysed by transketolase: RHOM_06040, RHOM_06045, RHOM_14315, RHOM_14320.
Step 2: D-Erythrose 4-phosphate + D-Fructose 6-phosphate <=> Sedoheptulose 7-phosphate + D-Glyceraldehyde 3-phosphate. Sedoheptulose 7-phosphate + D-Glyceraldehyde 3-phosphate <=> D-Erythrose 4-phosphate + D-Fructose 6-phosphate (R08575, EC 2.2.1.2). Catalysed by transaldolase: RHOM_06035.
Step 3: Sedoheptulose 7-phosphate + D-Glyceraldehyde 3-phosphate <=> D-Ribose 5-phosphate + D-Xylulose 5-phosphate (R01641, EC 2.2.1.1). Catalysed by transketolase: RHOM_06040, RHOM_06045, RHOM_14315, RHOM_14320.
Step 4: D-Xylulose 5-phosphate <=> D-Ribulose 5-phosphate. D-Ribulose 5-phosphate <=> D-Xylulose 5-phosphate (R01529, EC 5.1.3.1). Catalysed by ribulose-phosphate 3-epimerase: RHOM_09980.
Step 5: D-Ribulose 5-phosphate <=> D-Ribose 5-phosphate. D-Ribose 5-phosphate <=> D-Ribulose 5-phosphate (R01056, EC 5.3.1.6). Catalysed by ribose 5-phosphate isomerase B: RHOM_05110.

Coenzyme A biosynthesis, pantothenate => CoA (module M00120, complete in this genome)
Step 1: Pantothenate <=> D-4'-Phosphopantothenate. ATP + Pantothenate <=> ADP + D-4'-Phosphopantothenate (R03018, EC 2.7.1.33). Catalysed by type III pantothenate kinase: RHOM_15685.
Step 2: D-4'-Phosphopantothenate <=> (R)-4'-Phosphopantothenoyl-L-cysteine. CTP + D-4'-Phosphopantothenate + L-Cysteine <=> CMP + Diphosphate + (R)-4'-Phosphopantothenoyl-L-cysteine (R04231, EC 6.3.2.5). Catalysed by phosphopantothenoylcysteine decarboxylase / phosphopantothenate---cysteine ligase: RHOM_02910.
Step 3: (R)-4'-Phosphopantothenoyl-L-cysteine <=> Pantetheine 4'-phosphate. (R)-4'-Phosphopantothenoyl-L-cysteine <=> Pantetheine 4'-phosphate + CO2 (R03269, EC 4.1.1.36). Catalysed by phosphopantothenoylcysteine decarboxylase / phosphopantothenate---cysteine ligase: RHOM_02910.
Step 4: Pantetheine 4'-phosphate <=> Dephospho-CoA. ATP + Pantetheine 4'-phosphate <=> Diphosphate + Dephospho-CoA (R03035, EC 2.7.7.3). Catalysed by pantetheine-phosphate adenylyltransferase: RHOM_07375.
Step 5: Dephospho-CoA <=> CoA. ATP + Dephospho-CoA <=> ADP + CoA (R00130, EC 2.7.1.24). Catalysed by dephospho-CoA kinase: coaE (RHOM_09950).

Galacturonate degradation, bacteria, galacturonate => pyruvate + glyceraldehyde-3P (module M00631, complete in this genome)
Step 1: D-Galacturonate <=> D-Tagaturonate (R01983, EC 5.3.1.12). Catalysed by glucuronate isomerase: RHOM_08225.
Step 2: D-Tagaturonate <=> D-Altronate. D-Altronate + NAD+ <=> D-Tagaturonate + NADH + H+ (R02555, EC 1.1.1.58). Catalysed by tagaturonate reductase: RHOM_08210.
Step 3: D-Altronate <=> 2-Dehydro-3-deoxy-D-gluconate. D-Altronate <=> 2-Dehydro-3-deoxy-D-gluconate + H2O (R01540, EC 4.2.1.7). Catalysed by altronate hydrolase: RHOM_08205.
Step 4: 2-Dehydro-3-deoxy-D-gluconate <=> 2-Dehydro-3-deoxy-6-phospho-D-gluconate. Reaction R01541 (RHOM_04280, RHOM_04285), as in step 4 of module M00061.
Step 5: 2-Dehydro-3-deoxy-6-phospho-D-gluconate <=> Pyruvate + D-Glyceraldehyde 3-phosphate. Reaction R05605 (RHOM_03805), as in step 5 of module M00061.

C1-unit interconversion, prokaryotes (module M00140, complete in this genome)
Step 1: Tetrahydrofolate <=> 5,10-Methylenetetrahydrofolate. 5,10-Methylenetetrahydrofolate + Glycine + H2O <=> Tetrahydrofolate + L-Serine (R00945, EC 2.1.2.1). Catalysed by glycine hydroxymethyltransferase: glyA (RHOM_11715).
Step 2: 5,10-Methylenetetrahydrofolate <=> 5,10-Methenyltetrahydrofolate. 5,10-Methylenetetrahydrofolate + NADP+ <=> 5,10-Methenyltetrahydrofolate + NADPH (R01220, EC 1.5.1.5). Catalysed by methylenetetrahydrofolate dehydrogenase (NADP+) / methenyltetrahydrofolate cyclohydrolase: RHOM_07805.
Step 3: 5,10-Methenyltetrahydrofolate <=> 10-Formyltetrahydrofolate. 5,10-Methenyltetrahydrofolate + H2O <=> 10-Formyltetrahydrofolate + H+ (R01655, EC 3.5.4.9). Catalysed by methylenetetrahydrofolate dehydrogenase (NADP+) / methenyltetrahydrofolate cyclohydrolase: RHOM_07805.
Step 4: 10-Formyltetrahydrofolate <=> Tetrahydrofolate. Tetrahydrofolate + Formate + ATP <=> ADP + Orthophosphate + 10-Formyltetrahydrofolate (R00943, EC 6.3.4.3). Catalysed by formate--tetrahydrofolate ligase: RHOM_07810.

Galactose degradation, Leloir pathway, galactose => alpha-D-glucose-1P (module M00632, complete in this genome)
Step 1: D-Galactose <=> alpha-D-Galactose (R10619, EC 5.1.3.3). Catalysed by aldose 1-epimerase: RHOM_06055, RHOM_16095.
Step 2: alpha-D-Galactose <=> alpha-D-Galactose 1-phosphate. ATP + alpha-D-Galactose <=> ADP + alpha-D-Galactose 1-phosphate (R01092, EC 2.7.1.6). Catalysed by galactokinase: RHOM_10940.
Step 3: alpha-D-Galactose 1-phosphate + UDP-glucose <=> UDP-alpha-D-galactose + D-Glucose 1-phosphate. UDP-glucose + alpha-D-Galactose 1-phosphate <=> D-Glucose 1-phosphate + UDP-alpha-D-galactose (R00955, EC 2.7.7.12). Catalysed by UDPglucose--hexose-1-phosphate uridylyltransferase: RHOM_10935.
Step 4: UDP-alpha-D-galactose <=> UDP-glucose. UDP-glucose <=> UDP-alpha-D-galactose (R00291, EC 5.1.3.2). Catalysed by UDP-glucose 4-epimerase: RHOM_08525, RHOM_12225, RHOM_12295.

Leucine biosynthesis, 2-oxoisovalerate => 2-oxoisocaproate (module M00432, complete in this genome)
Step 1: 3-Methyl-2-oxobutanoic acid + Acetyl-CoA <=> alpha-Isopropylmalate. alpha-Isopropylmalate + CoA <=> Acetyl-CoA + 3-Methyl-2-oxobutanoic acid + H2O (R01213, EC 2.3.3.13). Catalysed by 2-isopropylmalate synthase: RHOM_13905.
Step 2: alpha-Isopropylmalate => (2R,3S)-3-Isopropylmalate. alpha-Isopropylmalate <=> 2-Isopropylmaleate + H2O (R03968, EC 4.2.1.33). Catalysed by 3-isopropylmalate/(R)-2-methylmalate dehydratase large subunit: RHOM_08030; 3-isopropylmalate/(R)-2-methylmalate dehydratase small subunit: leuD (RHOM_08025). Then: (2R,3S)-3-Isopropylmalate <=> 2-Isopropylmaleate + H2O (R04001, EC 4.2.1.33). Catalysed by 3-isopropylmalate/(R)-2-methylmalate dehydratase large subunit: RHOM_08030; 3-isopropylmalate/(R)-2-methylmalate dehydratase small subunit: leuD.
Step 3: (2R,3S)-3-Isopropylmalate <=> 4-Methyl-2-oxopentanoate. (2R,3S)-3-Isopropylmalate + NAD+ <=> (2S)-2-Isopropyl-3-oxosuccinate + NADH + H+ (R04426, EC 1.1.1.85). Catalysed by 3-isopropylmalate dehydrogenase: RHOM_06220. Then: 4-Methyl-2-oxopentanoate + CO2 <=> (2S)-2-Isopropyl-3-oxosuccinate (R01652). Non-enzymatic.

dTDP-L-Rha biosynthesis, Glc-1P => dTDP-L-Rha (module M00793, complete in this genome)
Step 1: D-Glucose 1-phosphate <=> dTDP-glucose. dTTP + D-Glucose 1-phosphate <=> Diphosphate + dTDP-glucose (R02328, EC 2.7.7.24). Catalysed by glucose-1-phosphate thymidylyltransferase: RHOM_12370.
Step 2: dTDP-glucose <=> dTDP-4-oxo-6-deoxy-D-glucose. dTDP-glucose <=> dTDP-4-oxo-6-deoxy-D-glucose + H2O (R06513, EC 4.2.1.46). Catalysed by dTDP-glucose 4,6-dehydratase: RHOM_12375.
Step 3: dTDP-4-oxo-6-deoxy-D-glucose <=> dTDP-4-dehydro-beta-L-rhamnose (R06514, EC 5.1.3.13). Catalysed by dTDP-4-dehydrorhamnose 3,5-epimerase: RHOM_12220, RHOM_12365.
Step 4: dTDP-4-dehydro-beta-L-rhamnose <=> dTDP-L-rhamnose. dTDP-L-rhamnose + NADP+ <=> dTDP-4-dehydro-beta-L-rhamnose + NADPH + H+ (R02777, EC 1.1.1.133). Catalysed by dTDP-4-dehydrorhamnose reductase: RHOM_12385.

Thiamine salvage pathway, HMP/HET => TMP (module M00899, complete in this genome)
Step 1: 5-(2-Hydroxyethyl)-4-methylthiazole <=> 4-Methyl-5-(2-phosphooxyethyl)thiazole. ATP + 5-(2-Hydroxyethyl)-4-methylthiazole <=> ADP + 4-Methyl-5-(2-phosphooxyethyl)thiazole (R04448, EC 2.7.1.50). Catalysed by hydroxyethylthiazole kinase: RHOM_14740.
Step 2: New starting compound: 4-Amino-5-hydroxymethyl-2-methylpyrimidine <=> 4-Amino-2-methyl-5-(phosphooxymethyl)pyrimidine. ATP + 4-Amino-5-hydroxymethyl-2-methylpyrimidine <=> ADP + 4-Amino-2-methyl-5-(phosphooxymethyl)pyrimidine (R03471, EC 2.7.1.49). Catalysed by hydroxymethylpyrimidine/phosphomethylpyrimidine kinase: RHOM_13425.
Step 3: 4-Amino-2-methyl-5-(phosphooxymethyl)pyrimidine <=> 4-Amino-5-hydroxymethyl-2-methylpyrimidine diphosphate. ATP + 4-Amino-2-methyl-5-(phosphooxymethyl)pyrimidine <=> ADP + 4-Amino-5-hydroxymethyl-2-methylpyrimidine diphosphate (R04509, EC 2.7.4.7). Catalysed by hydroxymethylpyrimidine/phosphomethylpyrimidine kinase: RHOM_13425.
Step 4: 4-Amino-5-hydroxymethyl-2-methylpyrimidine diphosphate + 4-Methyl-5-(2-phosphooxyethyl)thiazole <=> Thiamin monophosphate. 4-Amino-5-hydroxymethyl-2-methylpyrimidine diphosphate + 4-Methyl-5-(2-phosphooxyethyl)thiazole <=> Diphosphate + Thiamin monophosphate (R03223, EC 2.5.1.3). Catalysed by thiamine-phosphate pyrophosphorylase: RHOM_14735.

Proline biosynthesis, glutamate => proline (module M00015, complete in this genome)
Step 1: L-Glutamate <=> L-Glutamyl 5-phosphate. ATP + L-Glutamate <=> ADP + L-Glutamyl 5-phosphate (R00239, EC 2.7.2.11). Catalysed by glutamate 5-kinase: RHOM_08325.
Step 2: L-Glutamyl 5-phosphate <=> L-Glutamate 5-semialdehyde. L-Glutamate 5-semialdehyde + Orthophosphate + NADP+ <=> L-Glutamyl 5-phosphate + NADPH + H+ (R03313, EC 1.2.1.41). Catalysed by glutamate-5-semialdehyde dehydrogenase: RHOM_08310.
Step 3: L-Glutamate 5-semialdehyde <=> (S)-1-Pyrroline-5-carboxylate. L-Glutamate 5-semialdehyde <=> (S)-1-Pyrroline-5-carboxylate + H2O (R03314). Non-enzymatic.
Step 4: (S)-1-Pyrroline-5-carboxylate <=> L-Proline. L-Proline + NADP+ <=> (S)-1-Pyrroline-5-carboxylate + NADPH + H+ (R01251, EC 1.5.1.2). Catalysed by pyrroline-5-carboxylate reductase: RHOM_11890.

Arginine biosynthesis, ornithine => arginine (module M00844, complete in this genome)
Step 1: Carbamoyl phosphate + L-Ornithine <=> L-Citrulline. Carbamoyl phosphate + L-Ornithine <=> Orthophosphate + L-Citrulline (R01398, EC 2.1.3.3). Catalysed by ornithine carbamoyltransferase: RHOM_04230, RHOM_15700.
Step 2: L-Citrulline + L-Aspartate <=> N-(L-Arginino)succinate. ATP + L-Citrulline + L-Aspartate <=> AMP + Diphosphate + N-(L-Arginino)succinate (R01954, EC 6.3.4.5). Catalysed by argininosuccinate synthase: RHOM_05575.
Step 3: N-(L-Arginino)succinate <=> L-Arginine + Fumarate. N-(L-Arginino)succinate <=> Fumarate + L-Arginine (R01086, EC 4.3.2.1). Catalysed by argininosuccinate lyase: RHOM_08595.

Glycogen biosynthesis, glucose-1P => glycogen/starch (module M00854, complete in this genome)
Step 1: D-Glucose 1-phosphate <=> UDP-glucose. Reaction R00289. No gene is listed for this step.
Step 2: UDP-glucose <=> Amylose. Reaction R00292. No gene is listed for this step.
Step 3: From the substrate of step 1: D-Glucose 1-phosphate <=> ADP-glucose. ATP + D-Glucose 1-phosphate <=> Diphosphate + ADP-glucose (R00948, EC 2.7.7.27). Catalysed by glucose-1-phosphate adenylyltransferase: RHOM_13155, RHOM_13160.
Step 4: ADP-glucose <=> Amylose. ADP-glucose + Amylose <=> ADP + Amylose (R02421, EC 2.4.1.21). Catalysed by starch synthase: RHOM_07830, RHOM_08685.
Step 5: Amylose <=> Starch (R02110, EC 2.4.1.18). Catalysed by 1,4-alpha-glucan branching enzyme: RHOM_15865.

Cysteine biosynthesis, serine => cysteine (module M00021, complete in this genome)
Step 1: L-Serine <=> O-Acetyl-L-serine. L-Serine + Acetyl-CoA <=> O-Acetyl-L-serine + CoA (R00586, EC 2.3.1.30). Catalysed by serine O-acetyltransferase: RHOM_11210.
Step 2: O-Acetyl-L-serine + Hydrogen sulfide <=> L-Cysteine. O-Acetyl-L-serine + Hydrogen sulfide <=> L-Cysteine + Acetate (R00897, EC 2.5.1.47). Catalysed by cysteine synthase: RHOM_14845.

Phosphate acetyltransferase-acetate kinase pathway, acetyl-CoA => acetate (module M00579, complete in this genome)
Step 1: Acetyl-CoA <=> Acetyl phosphate. Acetyl-CoA + Orthophosphate <=> CoA + Acetyl phosphate (R00230, EC 2.3.1.8). Catalysed by phosphate acetyltransferase: RHOM_14390.
Step 2: Acetyl phosphate <=> Acetate. ATP + Acetate <=> ADP + Acetyl phosphate (R00315, EC 2.7.2.1). Catalysed by acetate kinase: RHOM_09880.

GDP-L-Fuc biosynthesis, GDP-Man => GDP-L-Fuc (module M01016, complete in this genome)
Step 1: GDP-mannose <=> GDP-4-dehydro-6-deoxy-D-mannose. GDP-mannose <=> GDP-4-dehydro-6-deoxy-D-mannose + H2O (R00888, EC 4.2.1.47). Catalysed by GDPmannose 4,6-dehydratase: RHOM_12010.
Step 2: GDP-4-dehydro-6-deoxy-D-mannose <=> GDP-L-fucose. GDP-L-fucose + NADP+ <=> GDP-4-dehydro-6-deoxy-D-mannose + NADPH + H+ (R05692, EC 1.1.1.271). Catalysed by GDP-L-fucose synthase: RHOM_12005.

De novo purine biosynthesis, PRPP + glutamine => IMP (module M00048, partly present)
Step 1: 5-Phospho-alpha-D-ribose 1-diphosphate + L-Glutamine <=> 5-Phosphoribosylamine. 5-Phosphoribosylamine + Diphosphate + L-Glutamate <=> L-Glutamine + 5-Phospho-alpha-D-ribose 1-diphosphate + H2O (R01072, EC 2.4.2.14). Catalysed by amidophosphoribosyltransferase: RHOM_05195.
Step 2: 5-Phosphoribosylamine <=> 5'-Phosphoribosylglycinamide. ATP + 5-Phosphoribosylamine + Glycine <=> ADP + Orthophosphate + 5'-Phosphoribosylglycinamide (R04144, EC 6.3.4.13). Catalysed by phosphoribosylamine---glycine ligase: RHOM_04225.
Step 3: 5'-Phosphoribosylglycinamide <=> 5'-Phosphoribosyl-N-formylglycinamide. 10-Formyltetrahydrofolate + 5'-Phosphoribosylglycinamide <=> Tetrahydrofolate + 5'-Phosphoribosyl-N-formylglycinamide (R04325, EC 2.1.2.2). Catalysed by phosphoribosylglycinamide formyltransferase 1: RHOM_04220.
Step 4: 5'-Phosphoribosyl-N-formylglycinamide <=> 2-(Formamido)-N1-(5'-phosphoribosyl)acetamidine. ATP + 5'-Phosphoribosyl-N-formylglycinamide + L-Glutamine + H2O <=> ADP + Orthophosphate + 2-(Formamido)-N1-(5'-phosphoribosyl)acetamidine + L-Glutamate (R04463, EC 6.3.5.3). Catalysed by phosphoribosylformylglycinamidine synthase: RHOM_05145.
Step 5: 2-(Formamido)-N1-(5'-phosphoribosyl)acetamidine <=> Aminoimidazole ribotide. ATP + 2-(Formamido)-N1-(5'-phosphoribosyl)acetamidine <=> ADP + Orthophosphate + Aminoimidazole ribotide (R04208, EC 6.3.3.1). Catalysed by phosphoribosylformylglycinamidine cyclo-ligase: RHOM_04215.
Step 6: Aminoimidazole ribotide <=> 5-Carboxyamino-1-(5-phospho-D-ribosyl)imidazole. Reaction R07404. No gene is listed for this step.
Step 7: 5-Carboxyamino-1-(5-phospho-D-ribosyl)imidazole <=> 1-(5-Phospho-D-ribosyl)-5-amino-4-imidazolecarboxylate (R07405, EC 5.4.99.18). Catalysed by 5-(carboxyamino)imidazole ribonucleotide mutase: RHOM_04210.
Step 8: 1-(5-Phospho-D-ribosyl)-5-amino-4-imidazolecarboxylate <=> 1-(5'-Phosphoribosyl)-5-amino-4-(N-succinocarboxamide)-imidazole. ATP + 1-(5-Phospho-D-ribosyl)-5-amino-4-imidazolecarboxylate + L-Aspartate <=> ADP + Orthophosphate + 1-(5'-Phosphoribosyl)-5-amino-4-(N-succinocarboxamide)-imidazole (R04591, EC 6.3.2.6). Catalysed by phosphoribosylaminoimidazole-succinocarboxamide synthase: RHOM_05190.
Step 9: 1-(5'-Phosphoribosyl)-5-amino-4-(N-succinocarboxamide)-imidazole <=> 1-(5'-Phosphoribosyl)-5-amino-4-imidazolecarboxamide. 1-(5'-Phosphoribosyl)-5-amino-4-(N-succinocarboxamide)-imidazole <=> Fumarate + 1-(5'-Phosphoribosyl)-5-amino-4-imidazolecarboxamide (R04559, EC 4.3.2.2). Catalysed by adenylosuccinate lyase: RHOM_05205.
Step 10: 1-(5'-Phosphoribosyl)-5-amino-4-imidazolecarboxamide <=> 1-(5'-Phosphoribosyl)-5-formamido-4-imidazolecarboxamide. 10-Formyltetrahydrofolate + 1-(5'-Phosphoribosyl)-5-amino-4-imidazolecarboxamide <=> Tetrahydrofolate + 1-(5'-Phosphoribosyl)-5-formamido-4-imidazolecarboxamide (R04560, EC 2.1.2.3). Catalysed by phosphoribosylaminoimidazolecarboxamide formyltransferase / IMP cyclohydrolase: RHOM_09910.
Step 11: 1-(5'-Phosphoribosyl)-5-formamido-4-imidazolecarboxamide <=> IMP. IMP + H2O <=> 1-(5'-Phosphoribosyl)-5-formamido-4-imidazolecarboxamide (R01127, EC 3.5.4.10). Catalysed by phosphoribosylaminoimidazolecarboxamide formyltransferase / IMP cyclohydrolase: RHOM_09910; IMP cyclohydrolase: RHOM_09915.

Cobalamin biosynthesis, cobyrinate a,c-diamide => cobalamin (module M00122, partly present)
Step 1: Cob(II)yrinate a,c diamide <=> Adenosyl cobyrinate a,c diamide. Reaction R12184. No gene is listed for this step.
Step 2: Adenosyl cobyrinate a,c diamide <=> Adenosyl cobyrinate hexaamide. Adenosyl cobyrinate a,c diamide + 4 L-Glutamine + 4 ATP + 4 H2O <=> Adenosyl cobyrinate hexaamide + 4 L-Glutamate + 4 Orthophosphate + 4 ADP (R05225, EC 6.3.5.10). Catalysed by adenosylcobyric acid synthase: RHOM_09065.
Step 3: Adenosyl cobyrinate hexaamide <=> Adenosyl cobinamide. ATP + Adenosyl cobyrinate hexaamide + (R)-1-Aminopropan-2-ol <=> ADP + Orthophosphate + Adenosyl cobinamide (R07302, EC 6.3.1.10). Catalysed by adenosylcobinamide-phosphate synthase: RHOM_09035.
Step 4: Adenosyl cobinamide <=> Adenosyl cobinamide phosphate. Adenosyl cobinamide + ATP <=> Adenosyl cobinamide phosphate + ADP (R05221, EC 2.7.1.156). Catalysed by adenosylcobinamide kinase / adenosylcobinamide-phosphate guanylyltransferase: RHOM_09045, RHOM_09055. Alternatively: Adenosyl cobinamide + GTP <=> Adenosyl cobinamide phosphate + GDP (R06558, EC 2.7.1.156). Catalysed by adenosylcobinamide kinase / adenosylcobinamide-phosphate guanylyltransferase: RHOM_09045, RHOM_09055.
* Alternative to steps 3-4: Adenosyl cobyrinate hexaamide <=> Adenosyl cobinamide phosphate. Adenosyl cobyrinate hexaamide + D-1-Aminopropan-2-ol O-phosphate + ATP <=> Adenosyl cobinamide phosphate + ADP + Orthophosphate (R06529, EC 6.3.1.10). Catalysed by adenosylcobinamide-phosphate synthase: RHOM_09035.
Step 5: Adenosyl cobinamide phosphate <=> Adenosine-GDP-cobinamide. Adenosyl cobinamide phosphate + GTP <=> Adenosine-GDP-cobinamide + Diphosphate (R05222, EC 2.7.7.62). Catalysed by adenosylcobinamide kinase / adenosylcobinamide-phosphate guanylyltransferase: RHOM_09045, RHOM_09055.
Step 6: New starting compound: Dimethylbenzimidazole <=> N1-(5-Phospho-alpha-D-ribosyl)-5,6-dimethylbenzimidazole. Nicotinate D-ribonucleotide + Dimethylbenzimidazole <=> Nicotinate + N1-(5-Phospho-alpha-D-ribosyl)-5,6-dimethylbenzimidazole + H+ (R04148, EC 2.4.2.21). Catalysed by nicotinate-nucleotide--dimethylbenzimidazole phosphoribosyltransferase: RHOM_09060.
Step 7: N1-(5-Phospho-alpha-D-ribosyl)-5,6-dimethylbenzimidazole <=> alpha-Ribazole. N1-(5-Phospho-alpha-D-ribosyl)-5,6-dimethylbenzimidazole + H2O <=> alpha-Ribazole + Orthophosphate (R04594, EC 3.1.3.73). Catalysed by alpha-ribazole phosphatase: RHOM_09040.
Step 8: Adenosine-GDP-cobinamide + alpha-Ribazole <=> Cobamide coenzyme. Cobamide coenzyme + GMP <=> Adenosine-GDP-cobinamide + alpha-Ribazole (R05223, EC 2.7.8.26). Catalysed by adenosylcobinamide-GDP ribazoletransferase: RHOM_09050.

Riboflavin biosynthesis, plants and bacteria, GTP => riboflavin/FMN/FAD (module M00125, partly present)
Step 1: GTP <=> 2,5-Diamino-6-(5-phospho-D-ribosylamino)pyrimidin-4(3H)-one. GTP + 4 H2O <=> Formate + 2,5-Diamino-6-(5-phospho-D-ribosylamino)pyrimidin-4(3H)-one + 2 Orthophosphate (R00425, EC 3.5.4.25). Catalysed by 3,4-dihydroxy 2-butanone 4-phosphate synthase / GTP cyclohydrolase II: RHOM_16830.
Step 2: 2,5-Diamino-6-(5-phospho-D-ribosylamino)pyrimidin-4(3H)-one <=> 5-Amino-6-(5'-phosphoribosylamino)uracil. 2,5-Diamino-6-(5-phospho-D-ribosylamino)pyrimidin-4(3H)-one + H2O <=> 5-Amino-6-(5'-phosphoribosylamino)uracil + Ammonia (R03459, EC 3.5.4.26). Catalysed by diaminohydroxyphosphoribosylaminopyrimidine deaminase / 5-amino-6-(5-phosphoribosylamino)uracil reductase: RHOM_16840.
Step 3: 5-Amino-6-(5'-phosphoribosylamino)uracil <=> 5-Amino-6-(5'-phospho-D-ribitylamino)uracil. 5-Amino-6-(5'-phospho-D-ribitylamino)uracil + NADP+ <=> 5-Amino-6-(5'-phosphoribosylamino)uracil + NADPH + H+ (R03458, EC 1.1.1.193). Catalysed by diaminohydroxyphosphoribosylaminopyrimidine deaminase / 5-amino-6-(5-phosphoribosylamino)uracil reductase: RHOM_16840.
Step 4: 5-Amino-6-(5'-phospho-D-ribitylamino)uracil <=> 5-Amino-6-(1-D-ribitylamino)uracil. Reaction R07280. No gene is listed for this step.
Step 5: New starting compound: D-Ribulose 5-phosphate <=> L-3,4-Dihydroxybutan-2-one 4-phosphate. D-Ribulose 5-phosphate <=> L-3,4-Dihydroxybutan-2-one 4-phosphate + Formate (R07281, EC 4.1.99.12). Catalysed by 3,4-dihydroxy 2-butanone 4-phosphate synthase / GTP cyclohydrolase II: RHOM_16830.
Step 6: 5-Amino-6-(1-D-ribitylamino)uracil + L-3,4-Dihydroxybutan-2-one 4-phosphate <=> 6,7-Dimethyl-8-(D-ribityl)lumazine. 5-Amino-6-(1-D-ribitylamino)uracil + L-3,4-Dihydroxybutan-2-one 4-phosphate <=> 6,7-Dimethyl-8-(D-ribityl)lumazine + 2 H2O + Orthophosphate (R04457, EC 2.5.1.78). Catalysed by 6,7-dimethyl-8-ribityllumazine synthase: RHOM_16825.
Step 7: 6,7-Dimethyl-8-(D-ribityl)lumazine <=> Riboflavin. 2 6,7-Dimethyl-8-(D-ribityl)lumazine <=> Riboflavin + 5-Amino-6-(1-D-ribitylamino)uracil (R00066, EC 2.5.1.9). Catalysed by riboflavin synthase: RHOM_16835.
Step 8: Riboflavin <=> FMN. ATP + Riboflavin <=> ADP + FMN (R00549, EC 2.7.1.26). Catalysed by riboflavin kinase / FMN adenylyltransferase: RHOM_08475.
Step 9: FMN <=> FAD. ATP + FMN <=> Diphosphate + FAD (R00161, EC 2.7.7.2). Catalysed by riboflavin kinase / FMN adenylyltransferase: RHOM_08475.

Pentose phosphate pathway (Pentose phosphate cycle) (module M00004, partly present)
Step 1: beta-D-Glucose 6-phosphate <=> D-Glucono-1,5-lactone 6-phosphate. Reaction R02736 or R10907. No gene is listed for this step.
Step 2: D-Glucono-1,5-lactone 6-phosphate <=> 6-Phospho-D-gluconate. D-Glucono-1,5-lactone 6-phosphate + H2O <=> 6-Phospho-D-gluconate (R02035, EC 3.1.1.31). Catalysed by 6-phosphogluconolactonase: RHOM_05505.
Step 3: 6-Phospho-D-gluconate <=> D-Ribulose 5-phosphate. Reaction R01528 or R10221. No gene is listed for this step.
Step 4: D-Ribulose 5-phosphate <=> D-Xylulose 5-phosphate. Reaction R01529 (RHOM_09980), as in step 4 of module M00007.
Step 5: From the product of step 3: D-Ribulose 5-phosphate <=> D-Ribose 5-phosphate. Reaction R01056 (RHOM_05110), as in step 5 of module M00007.
Step 6: D-Ribose 5-phosphate + D-Xylulose 5-phosphate <=> Sedoheptulose 7-phosphate + D-Glyceraldehyde 3-phosphate. Reaction R01641 (RHOM_06040, RHOM_06045, RHOM_14315, RHOM_14320), as in step 3 of module M00007.
Step 7: Sedoheptulose 7-phosphate + D-Glyceraldehyde 3-phosphate <=> D-Erythrose 4-phosphate + D-Fructose 6-phosphate. Reaction R08575 (RHOM_06035), as in step 2 of module M00007.
Step 8: D-Erythrose 4-phosphate + D-Xylulose 5-phosphate <=> D-Fructose 6-phosphate + D-Glyceraldehyde 3-phosphate. Reaction R01067 (RHOM_06040, RHOM_06045, RHOM_14315, RHOM_14320), as in step 1 of module M00007.
Step 9: D-Fructose 6-phosphate <=> alpha-D-Glucose 6-phosphate. Reaction R13199 (pgi), as in step 2 of module M00001.
Step 10: alpha-D-Glucose 6-phosphate <=> beta-D-Glucose 6-phosphate (R02739, EC 5.3.1.9). Catalysed by glucose-6-phosphate isomerase: pgi.

C5 isoprenoid biosynthesis, non-mevalonate pathway (module M00096, partly present)
Step 1: D-Glyceraldehyde 3-phosphate + Pyruvate <=> 1-Deoxy-D-xylulose 5-phosphate. Pyruvate + D-Glyceraldehyde 3-phosphate <=> 1-Deoxy-D-xylulose 5-phosphate + CO2 (R05636, EC 2.2.1.7). Catalysed by 1-deoxy-D-xylulose-5-phosphate synthase: RHOM_08830.
Step 2: 1-Deoxy-D-xylulose 5-phosphate <=> 2-C-Methyl-D-erythritol 4-phosphate. 2-C-Methyl-D-erythritol 4-phosphate + NADP+ <=> 1-Deoxy-D-xylulose 5-phosphate + NADPH + H+ (R05688, EC 1.1.1.267). Catalysed by 1-deoxy-D-xylulose-5-phosphate reductoisomerase: RHOM_07185.
Step 3: 2-C-Methyl-D-erythritol 4-phosphate <=> 4-(Cytidine 5'-diphospho)-2-C-methyl-D-erythritol. 2-C-Methyl-D-erythritol 4-phosphate + CTP <=> 4-(Cytidine 5'-diphospho)-2-C-methyl-D-erythritol + Diphosphate (R05633, EC 2.7.7.60). Catalysed by 2-C-methyl-D-erythritol 4-phosphate cytidylyltransferase: RHOM_02900.
Step 4: 4-(Cytidine 5'-diphospho)-2-C-methyl-D-erythritol <=> 2-Phospho-4-(cytidine 5'-diphospho)-2-C-methyl-D-erythritol. 4-(Cytidine 5'-diphospho)-2-C-methyl-D-erythritol + ATP <=> 2-Phospho-4-(cytidine 5'-diphospho)-2-C-methyl-D-erythritol + ADP (R05634, EC 2.7.1.148). Catalysed by 4-diphosphocytidyl-2-C-methyl-D-erythritol kinase: ipk (RHOM_11795).
Step 5: 2-Phospho-4-(cytidine 5'-diphospho)-2-C-methyl-D-erythritol <=> 2-C-Methyl-D-erythritol 2,4-cyclodiphosphate. 2-Phospho-4-(cytidine 5'-diphospho)-2-C-methyl-D-erythritol <=> 2-C-Methyl-D-erythritol 2,4-cyclodiphosphate + CMP (R05637, EC 4.6.1.12). Catalysed by 2-C-methyl-D-erythritol 2,4-cyclodiphosphate synthase: RHOM_11215.
Step 6: 2-C-Methyl-D-erythritol 2,4-cyclodiphosphate <=> 1-Hydroxy-2-methyl-2-butenyl 4-diphosphate. 2-C-Methyl-D-erythritol 2,4-cyclodiphosphate + 2 Reduced ferredoxin <=> 1-Hydroxy-2-methyl-2-butenyl 4-diphosphate + H2O + 2 Oxidized ferredoxin (R08689, EC 1.17.7.1). Catalysed by (E)-4-hydroxy-3-methylbut-2-enyl-diphosphate synthase: RHOM_07195. Alternatively: 1-Hydroxy-2-methyl-2-butenyl 4-diphosphate + H2O + Oxidized flavodoxin <=> 2-C-Methyl-D-erythritol 2,4-cyclodiphosphate + Reduced flavodoxin (R10859, EC 1.17.7.3). Catalysed by (E)-4-hydroxy-3-methylbut-2-enyl-diphosphate synthase: RHOM_07195.
Step 7: 1-Hydroxy-2-methyl-2-butenyl 4-diphosphate <=> Isopentenyl diphosphate. 1-Hydroxy-2-methyl-2-butenyl 4-diphosphate + 2 Reduced ferredoxin + 2 H+ <=> Isopentenyl diphosphate + 2 Oxidized ferredoxin + H2O (R05884, EC 1.17.7.4). Catalysed by 4-hydroxy-3-methylbut-2-en-1-yl diphosphate reductase: RHOM_08380.
Step 8: Isopentenyl diphosphate <=> Dimethylallyl diphosphate. Reaction R01123. No gene is listed for this step.

Cobalamin biosynthesis, anaerobic, uroporphyrinogen III => sirohydrochlorin => cobyrinate a,c-diamide (module M00924, partly present)
Step 1: Uroporphyrinogen III <=> Precorrin 2. Reaction R03194. No gene is listed for this step.
Step 2: Precorrin 2 <=> Sirohydrochlorin. Reaction R03947. No gene is listed for this step.
Step 3: Sirohydrochlorin <=> Cobalt-sirohydrochlorin. Sirohydrochlorin + Cobalt ion <=> Cobalt-sirohydrochlorin + 2 H+ (R05807, EC 4.99.1.3). Catalysed by sirohydrochlorin cobaltochelatase: RHOM_08975, RHOM_08995.
Step 4: Cobalt-sirohydrochlorin <=> Cobalt-factor III. Reaction R05808. No gene is listed for this step.
Step 5: Cobalt-factor III <=> Cobalt-precorrin 4. S-Adenosyl-L-methionine + Cobalt-factor III + Reduced acceptor <=> S-Adenosyl-L-homocysteine + Cobalt-precorrin 4 + Acceptor (R11580, EC 2.1.1.272). Catalysed by precorrin-3B C17-methyltransferase / cobalt-factor III methyltransferase: RHOM_09010.
Step 6: Cobalt-precorrin 4 <=> Cobalt-precorrin 5A. Cobalt-precorrin 4 + S-Adenosyl-L-methionine <=> Cobalt-precorrin 5A + S-Adenosyl-L-homocysteine (R05810, EC 2.1.1.271). Catalysed by precorrin-4/cobalt-precorrin-4 C11-methyltransferase: RHOM_09020.
Step 7: Cobalt-precorrin 5A <=> Cobalt-precorrin 5B. Cobalt-precorrin 5A + H2O <=> Cobalt-precorrin 5B + Acetaldehyde (R07772, EC 3.7.1.12). Catalysed by cobalt-precorrin 5A hydrolase: RHOM_09015.
Step 8: Cobalt-precorrin 5B <=> Cobalt-precorrin 6. Cobalt-precorrin 5B + S-Adenosyl-L-methionine <=> Cobalt-precorrin 6 + S-Adenosyl-L-homocysteine (R07773, EC 2.1.1.195). Catalysed by cobalt-precorrin-5B (C1)-methyltransferase: RHOM_09025.
Step 9: Cobalt-precorrin 6 <=> Cobalt-dihydro-precorrin 6. Reaction R05812. No gene is listed for this step.
Step 10: Cobalt-dihydro-precorrin 6 <=> Cobalt-precorrin 7. Cobalt-dihydro-precorrin 6 + S-Adenosyl-L-methionine <=> Cobalt-precorrin 7 + S-Adenosyl-L-homocysteine + CO2 (R07774, EC 2.1.1.196). Catalysed by precorrin-6B C5,15-methyltransferase / cobalt-precorrin-6B C5,C15-methyltransferase: RHOM_09005.
Step 11: Cobalt-precorrin 7 <=> Cobalt-precorrin 8. Cobalt-precorrin 7 + S-Adenosyl-L-methionine <=> Cobalt-precorrin 8 + S-Adenosyl-L-homocysteine (R07775, EC 2.1.1.289). Catalysed by precorrin-6B C5,15-methyltransferase / cobalt-precorrin-6B C5,C15-methyltransferase: RHOM_09005.
Step 12: Cobalt-precorrin 8 <=> Cobyrinate. Reaction R05814. No gene is listed for this step.
Step 13: Cobyrinate <=> Cob(II)yrinate a,c diamide. Cobyrinate + 2 L-Glutamine + 2 ATP + 2 H2O <=> Cob(II)yrinate a,c diamide + 2 L-Glutamate + 2 ADP + 2 Orthophosphate (R05815, EC 6.3.5.11). Catalysed by cobyrinic acid a,c-diamide synthase: RHOM_09000.

Shikimate pathway, phosphoenolpyruvate + erythrose-4P => chorismate (module M00022, partly present)
Step 1: Phosphoenolpyruvate + D-Erythrose 4-phosphate <=> 2-Dehydro-3-deoxy-D-arabino-heptonate 7-phosphate. Phosphoenolpyruvate + D-Erythrose 4-phosphate + H2O <=> 2-Dehydro-3-deoxy-D-arabino-heptonate 7-phosphate + Orthophosphate (R01826, EC 2.5.1.54). Catalysed by 3-deoxy-7-phosphoheptulonate synthase: RHOM_08915, RHOM_14285.
Step 2: 2-Dehydro-3-deoxy-D-arabino-heptonate 7-phosphate <=> 3-Dehydroquinate. 2-Dehydro-3-deoxy-D-arabino-heptonate 7-phosphate <=> 3-Dehydroquinate + Orthophosphate (R03083, EC 4.2.3.4). Catalysed by 3-dehydroquinate synthase: RHOM_07620.
Step 3: 3-Dehydroquinate <=> 3-Dehydroshikimate. 3-Dehydroquinate <=> 3-Dehydroshikimate + H2O (R03084, EC 4.2.1.10). Catalysed by 3-dehydroquinate dehydratase I: aroD (RHOM_08910).
Step 4: 3-Dehydroshikimate <=> Shikimate. Reaction R02413. No gene is listed for this step.
Step 5: Shikimate <=> Shikimate 3-phosphate. ATP + Shikimate <=> ADP + Shikimate 3-phosphate (R02412, EC 2.7.1.71). Catalysed by shikimate kinase: RHOM_02235, RHOM_13070.
Step 6: Shikimate 3-phosphate <=> 5-O-(1-Carboxyvinyl)-3-phosphoshikimate. Phosphoenolpyruvate + Shikimate 3-phosphate <=> Orthophosphate + 5-O-(1-Carboxyvinyl)-3-phosphoshikimate (R03460, EC 2.5.1.19). Catalysed by 3-phosphoshikimate 1-carboxyvinyltransferase: RHOM_06195.
Step 7: 5-O-(1-Carboxyvinyl)-3-phosphoshikimate <=> Chorismate. 5-O-(1-Carboxyvinyl)-3-phosphoshikimate <=> Chorismate + Orthophosphate (R01714, EC 4.2.3.5). Catalysed by chorismate synthase: RHOM_06190.

Pimeloyl-ACP biosynthesis, BioC-BioH pathway, malonyl-ACP => pimeloyl-ACP (module M00572, partly present)
Step 1: Malonyl-[acyl-carrier protein] <=> Malonyl-[acp] methyl ester. Reaction R09543. No gene is listed for this step.
Step 2: Malonyl-[acp] methyl ester <=> 3-Ketoglutaryl-[acp] methyl ester. Malonyl-[acp] methyl ester + Malonyl-[acyl-carrier protein] <=> 3-Ketoglutaryl-[acp] methyl ester + CO2 + Acyl-carrier protein (R10115, EC 2.3.1.179). Catalysed by 3-oxoacyl-[acyl-carrier-protein] synthase II: RHOM_14065.
Step 3: 3-Ketoglutaryl-[acp] methyl ester <=> 3-Hydroxyglutaryl-[acp] methyl ester. 3-Ketoglutaryl-[acp] methyl ester + NADPH + H+ <=> 3-Hydroxyglutaryl-[acp] methyl ester + NADP+ (R10116, EC 1.1.1.100). Catalysed by 3-oxoacyl-[acyl-carrier protein] reductase: RHOM_14070, RHOM_14775.
Step 4: 3-Hydroxyglutaryl-[acp] methyl ester <=> Enoylglutaryl-[acp] methyl ester. 3-Hydroxyglutaryl-[acp] methyl ester <=> Enoylglutaryl-[acp] methyl ester + H2O (R10117, EC 4.2.1.59). Catalysed by 3-hydroxyacyl-[acyl-carrier-protein] dehydratase: RHOM_14060.
Step 5: Enoylglutaryl-[acp] methyl ester <=> Glutaryl-[acp] methyl ester. Reaction R10118. No gene is listed for this step.
Step 6: Glutaryl-[acp] methyl ester <=> 3-Ketopimeloyl-[acp] methyl ester. Glutaryl-[acp] methyl ester + Malonyl-[acyl-carrier protein] <=> 3-Ketopimeloyl-[acp] methyl ester + CO2 + Acyl-carrier protein (R10119, EC 2.3.1.179). Catalysed by 3-oxoacyl-[acyl-carrier-protein] synthase II: RHOM_14065.
